One subsystem of PR_LR_Cellulose (itsamit/BovineGut), a genome-scale metabolic model of an organism or community that the file does not name: 14 reactions and 22 genes.
The model file names no subsystems; reactions are grouped by the subsystem or pathway that their identifiers have in BiGG, VMH, KEGG or MetaCyc, so a group may be only a fragment of its pathway.

1. dTTP:alpha-D-glucose-1-phosphate thymidylyltransferase, EC 2.7.7.24
   Glucose-1-phosphate + TTP <-> PPi + dTDPglucose  (c0lr)
   Genes: fig|6666666.1104740.peg.1668

2. dTDPglucose 4,6-hydro-lyase, EC 4.2.1.46
   dTDPglucose -> H2O + dTDP-4-oxo-6-deoxy-D-glucose  (c0lr)
   Genes: fig|6666666.1104740.peg.1384 or fig|6666666.1104740.peg.1667

3. dTDP-4-dehydro-6-deoxy-D-glucose 3,5-epimerase, EC 5.1.3.13
   dTDP-4-oxo-6-deoxy-D-glucose <-> dTDP-4-oxo-L-rhamnose  (c0lr)
   Genes: fig|6666666.1104740.peg.1665

4. dTDP-6-deoxy-L-mannose:NADP+ 4-oxidoreductase, EC 1.1.1.133
   dTDP-rhamnose + NADP <-> NADPH + H+ + dTDP-4-oxo-L-rhamnose  (c0lr)
   Genes: fig|6666666.1104740.peg.1666 or fig|6666666.1104740.peg.1666

5. 1D myo Inositol 3 phosphate phosphohydrolase, EC 3.1.3.25
   Inositol 3-phosphate + H2O -> Phosphate + L-Inositol  (c0lr)
   Genes: fig|6666666.1104740.peg.1827

6. ATP:streptomycin 6-phosphotransferase, EC 2.7.1.72
   Streptomycin + ATP <-> Streptomycin 6-phosphate + ADP  (c0lr)
   Genes: fig|6666666.1104740.peg.1724 or fig|6666666.1104740.peg.1838

7. ATP:D-glucose 6-phosphotransferase, EC 2.7.1.1, 2.7.1.2
   ATP + D-Glucose <-> ADP + H+ + D-glucose-6-phosphate  (c0lr)
   Genes: fig|6666666.1104740.peg.2203

8. dTTP:alpha-D-glucose-1-phosphate thymidylyltransferase, EC 2.7.7.24
   Glucose-1-phosphate + TTP <-> PPi + dTDPglucose  (c0pr)
   Genes: fig|6666666.670881.peg.1623 or fig|6666666.670881.peg.225

9. dTDPglucose 4,6-hydro-lyase, EC 4.2.1.46
   dTDPglucose -> H2O + dTDP-4-oxo-6-deoxy-D-glucose  (c0pr)
   Genes: fig|6666666.670881.peg.173 or fig|6666666.670881.peg.2656 or fig|6666666.670881.peg.1501 or fig|6666666.670881.peg.1622

10. dTDP-4-dehydro-6-deoxy-D-glucose 3,5-epimerase, EC 5.1.3.13
   dTDP-4-oxo-6-deoxy-D-glucose <-> dTDP-4-oxo-L-rhamnose  (c0pr)
   Genes: fig|6666666.670881.peg.81 or fig|6666666.670881.peg.444

11. dTDP-6-deoxy-L-mannose:NADP+ 4-oxidoreductase, EC 1.1.1.133
   dTDP-rhamnose + NADP <-> NADPH + H+ + dTDP-4-oxo-L-rhamnose  (c0pr)
   Genes: fig|6666666.670881.peg.235 or fig|6666666.670881.peg.235

12. 1D myo Inositol 3 phosphate phosphohydrolase, EC 3.1.3.25
   Inositol 3-phosphate + H2O -> Phosphate + L-Inositol  (c0pr)
   Genes: fig|6666666.670881.peg.1212

13. ATP:streptomycin 6-phosphotransferase, EC 2.7.1.72
   Streptomycin + ATP <-> Streptomycin 6-phosphate + ADP  (c0pr)
   Genes: fig|6666666.670881.peg.2978 or fig|6666666.670881.peg.2977

14. ATP:D-glucose 6-phosphotransferase, EC 2.7.1.1, 2.7.1.2
   ATP + D-Glucose -> ADP + H+ + D-glucose-6-phosphate  (c0pr)
   Genes: fig|6666666.618173.peg.399

Subsystem: Streptomycin biosynthesis